A KEGG organism pathway
Organism: Desulfurella acetivorans (Prokaryotes > Bacteria > Campylobacterota > Desulfurella) (part 2 of 2)
The steps and any description are KEGG's general ones. This genome's genes are matched to them by orthology.

[Further reactions]
  Amylose <=> Starch (R02110, EC 2.4.1.18). Catalysed by 1,4-alpha-glucan branching enzyme: DESACE_08185.
  Chorismate <=> Prephenate (R01715, EC 5.4.99.5). Catalysed by chorismate mutase / prephenate dehydratase: DESACE_05845.
  Prephenate <=> Phenylpyruvate. Prephenate <=> Phenylpyruvate + H2O + CO2 (R01373, EC 4.2.1.51). Catalysed by chorismate mutase / prephenate dehydratase: DESACE_05845.
  Phenylpyruvate <=> L-Phenylalanine. L-Phenylalanine + 2-Oxoglutarate <=> Phenylpyruvate + L-Glutamate (R00694, EC 2.6.1.1, 2.6.1.9). Catalysed by aspartate aminotransferase: DESACE_07585, DESACE_09015; histidinol-phosphate aminotransferase: DESACE_02510.
  Fe-coproporphyrin III <=> Heme. Fe-coproporphyrin III + 2 S-Adenosyl-L-methionine <=> Heme + 2 CO2 + 2 5'-Deoxyadenosine + 2 L-Methionine (R12002, EC 1.3.98.6). Catalysed by AdoMet-dependent heme synthase: DESACE_01530.
  L-Arogenate <=> L-Phenylalanine. L-Arogenate <=> L-Phenylalanine + H2O + CO2 (R00691, EC 4.2.1.51). Catalysed by chorismate mutase / prephenate dehydratase: DESACE_05845.
  trans,trans-Farnesyl diphosphate <=> di-trans,poly-cis-Undecaprenyl diphosphate. trans,trans-Farnesyl diphosphate + 8 Isopentenyl diphosphate <=> di-trans,poly-cis-Undecaprenyl diphosphate + 8 Diphosphate (R06447, EC 2.5.1.31). Catalysed by undecaprenyl diphosphate synthase: DESACE_05320.
  trans,trans-Farnesyl diphosphate <=> all-trans-Octaprenyl diphosphate. trans,trans-Farnesyl diphosphate + 5 Isopentenyl diphosphate <=> all-trans-Octaprenyl diphosphate + 5 Diphosphate (R09248, EC 2.5.1.90). Catalysed by octaprenyl-diphosphate synthase: DESACE_00035.
  Acyl-carrier protein + Malonyl-CoA <=> Malonyl-[acyl-carrier protein]. Malonyl-CoA + Acyl-carrier protein <=> CoA + Malonyl-[acyl-carrier protein] (R01626, EC 2.3.1.39). Catalysed by [acyl-carrier-protein] S-malonyltransferase: DESACE_05510.
  Acetyl-CoA <=> Malonyl-CoA. ATP + Acetyl-CoA + HCO3- <=> ADP + Orthophosphate + Malonyl-CoA (R00742, EC 6.4.1.2). Catalysed by acetyl-CoA carboxylase, biotin carboxylase subunit: DESACE_02115, DESACE_02590, DESACE_06810; acetyl-CoA carboxylase carboxyl transferase subunit alpha: DESACE_05850; acetyl-CoA carboxylase carboxyl transferase subunit beta: DESACE_08280; acetyl-CoA carboxylase biotin carboxyl carrier protein: DESACE_02585.
  Acetate <=> Acetyl-CoA. ATP + Acetate + CoA <=> AMP + Diphosphate + Acetyl-CoA (R00235, EC 6.2.1.1). Catalysed by acetyl-CoA synthetase: DESACE_05445, DESACE_08495.
  Propanoyl-CoA + Acetyl-CoA <=> 2-Methylacetoacetyl-CoA. Propanoyl-CoA + Acetyl-CoA <=> CoA + 2-Methylacetoacetyl-CoA (R00927, EC 2.3.1.16). Catalysed by acetyl-CoA acyltransferase: DESACE_04300.
  cis-beta-D-Glucosyl-2-hydroxycinnamate <=> cis-2-Hydroxycinnamate. cis-beta-D-Glucosyl-2-hydroxycinnamate + H2O <=> cis-2-Hydroxycinnamate + D-Glucose (R04998, EC 3.2.1.21). Catalysed by beta-glucosidase: DESACE_08525.
  Malonyl-CoA <=> Dodecanoyl-[acyl-carrier protein]. Malonyl-CoA + Acetyl-CoA <=> Dodecanoyl-[acyl-carrier protein] (R11671). Catalysed by 3-oxoacyl-[acyl-carrier protein] reductase: DESACE_05505; [acyl-carrier-protein] S-malonyltransferase: DESACE_05510.
  L-Aspartate <=> Oxaloacetate. L-Aspartate + 2-Oxoglutarate <=> Oxaloacetate + L-Glutamate (R00355, EC 2.6.1.1). Catalysed by aspartate aminotransferase: DESACE_07585, DESACE_09015.
  Oxaloacetate <=> Phosphoenolpyruvate. ATP + Oxaloacetate <=> ADP + Phosphoenolpyruvate + CO2 (R00341, EC 4.1.1.49). Catalysed by phosphoenolpyruvate carboxykinase (ATP): DESACE_03470.
  Pyruvate <=> Phosphoenolpyruvate. ATP + Pyruvate + H2O <=> AMP + Phosphoenolpyruvate + Orthophosphate (R00199, EC 2.7.9.2). Catalysed by pyruvate, water dikinase: DESACE_09555.
  Pyruvate <=> Phosphoenolpyruvate. ATP + Pyruvate <=> ADP + Phosphoenolpyruvate (R00200, EC 2.7.1.40). Catalysed by pyruvate kinase: DESACE_04270.
  Pyruvate <=> Acetyl-CoA. Pyruvate + CoA + NAD+ <=> Acetyl-CoA + CO2 + NADH + H+ (R00209, EC 1.2.1.104). Catalysed by pyruvate dehydrogenase E2 component (dihydrolipoyllysine-residue acetyltransferase): DESACE_06320.
  Pyruvate <=> Acetyl-CoA. 2 Reduced ferredoxin + Acetyl-CoA + CO2 + 2 H+ <=> 2 Oxidized ferredoxin + Pyruvate + CoA (R01196, EC 1.2.7.1, 1.2.7.11). Catalysed by pyruvate ferredoxin oxidoreductase delta subunit: porD (DESACE_03920); 2-oxoglutarate/2-oxoacid ferredoxin oxidoreductase subunit alpha: DESACE_03305, DESACE_05235; 2-oxoglutarate/2-oxoacid ferredoxin oxidoreductase subunit beta: DESACE_03300, DESACE_05230; 2-oxoisovalerate/pyruvate ferredoxin oxidoreductase gamma subunit: DESACE_01545; pyruvate-ferredoxin/flavodoxin oxidoreductase: DESACE_09305.
  4-Coumarate <=> 4-Hydroxystyrene. 4-Coumarate <=> 4-Hydroxystyrene + CO2 (R02952, EC 4.1.1.102). Catalysed by flavin prenyltransferase: DESACE_04540.
  L-Tyrosine <=> 3-(4-Hydroxyphenyl)pyruvate. L-Tyrosine + 2-Oxoglutarate <=> 3-(4-Hydroxyphenyl)pyruvate + L-Glutamate (R00734, EC 2.6.1.1, 2.6.1.9). Catalysed by aspartate aminotransferase: DESACE_07585, DESACE_09015; histidinol-phosphate aminotransferase: DESACE_02510.
  Dimethylallyl diphosphate <=> tRNA containing 6-isopentenyladenosine. Dimethylallyl diphosphate + tRNA adenine <=> Diphosphate + tRNA containing 6-isopentenyladenosine (R01122, EC 2.5.1.75). Catalysed by tRNA dimethylallyltransferase: DESACE_04080.
  Dimethylallyl diphosphate <=> 1-Hydroxy-2-methyl-2-butenyl 4-diphosphate. Dimethylallyl diphosphate + 2 Oxidized ferredoxin + H2O <=> 1-Hydroxy-2-methyl-2-butenyl 4-diphosphate + 2 Reduced ferredoxin + 2 H+ (R08210, EC 1.17.7.4). Catalysed by 4-hydroxy-3-methylbut-2-en-1-yl diphosphate reductase: DESACE_05000.
  Chorismate <=> 3-[(1-Carboxyvinyl)oxy]benzoate. Chorismate <=> 3-[(1-Carboxyvinyl)oxy]benzoate + H2O (R10666, EC 4.2.1.151). Catalysed by chorismate dehydratase: DESACE_04785.
  3-[(1-Carboxyvinyl)oxy]benzoate <=> 6-Amino-6-deoxyfutalosine. S-Adenosyl-L-methionine + 3-[(1-Carboxyvinyl)oxy]benzoate + H2O <=> 6-Amino-6-deoxyfutalosine + L-Methionine + HCO3- (R10667, EC 2.5.1.120). Catalysed by aminodeoxyfutalosine synthase: DESACE_01580.
  Dehypoxanthine futalosine <=> Cyclic dehypoxanthine futalosine. Dehypoxanthine futalosine + S-Adenosyl-L-methionine <=> Cyclic dehypoxanthine futalosine + 5'-Deoxyadenosine + L-Methionine (R08588, EC 1.21.98.1). Catalysed by cyclic dehypoxanthinyl futalosine synthase: DESACE_01575.
  Cyclic dehypoxanthine futalosine <=> 1,4-Dihydroxy-6-naphthoate. Cyclic dehypoxanthine futalosine <=> 1,4-Dihydroxy-6-naphthoate + Glycerone (R08589, EC 4.1.99.29). Catalysed by 5,8-dihydroxy-2-naphthoate synthase: DESACE_04440.
  6-Amino-6-deoxyfutalosine <=> Futalosine. 6-Amino-6-deoxyfutalosine + H2O <=> Futalosine + Ammonia (R10695, EC 3.5.4.40). Catalysed by aminodeoxyfutalosine deaminase: DESACE_04495.
  2-Oxoglutarate <=> Succinyl-CoA. 2 Reduced ferredoxin + Succinyl-CoA + CO2 + 2 H+ <=> 2 Oxidized ferredoxin + 2-Oxoglutarate + CoA (R01197, EC 1.2.7.11, 1.2.7.3). Catalysed by 2-oxoglutarate/2-oxoacid ferredoxin oxidoreductase subunit alpha: DESACE_03305, DESACE_05235; 2-oxoglutarate/2-oxoacid ferredoxin oxidoreductase subunit beta: DESACE_03300, DESACE_05230; 2-oxoglutarate ferredoxin oxidoreductase subunit delta: DESACE_05240; 2-oxoglutarate ferredoxin oxidoreductase subunit gamma: DESACE_05225.
  L-Glutamate <=> 2-Oxoglutarate. 2 L-Glutamate + NADP+ <=> L-Glutamine + 2-Oxoglutarate + NADPH + H+ (R00114, EC 1.4.1.13). Catalysed by glutamate synthase (NADPH) small chain: DESACE_00385.
  L-Glutamate <=> L-Glutamyl 5-phosphate. ATP + L-Glutamate <=> ADP + L-Glutamyl 5-phosphate (R00239, EC 2.7.2.11). Catalysed by glutamate 5-kinase: DESACE_07290.
  L-Glutamate <=> N-Acetyl-L-glutamate. Acetyl-CoA + L-Glutamate <=> CoA + N-Acetyl-L-glutamate (R00259, EC 2.3.1.1). Catalysed by amino-acid N-acetyltransferase: DESACE_03565; glutamate N-acetyltransferase / amino-acid N-acetyltransferase: DESACE_01630.
  N-Acetyl-L-glutamate <=> N-Acetyl-L-glutamate 5-phosphate. ATP + N-Acetyl-L-glutamate <=> ADP + N-Acetyl-L-glutamate 5-phosphate (R02649, EC 2.7.2.8). Catalysed by acetylglutamate kinase: DESACE_07935.
  Uroporphyrinogen I <=> Coproporphyrinogen I. Uroporphyrinogen I <=> Coproporphyrinogen I + 4 CO2 (R04972, EC 4.1.1.37). Catalysed by uroporphyrinogen decarboxylase: hemE.
  Coproporphyrinogen III <=> Coproporphyrin III. Coproporphyrinogen III + 3 Oxygen <=> Coproporphyrin III + 3 Hydrogen peroxide (R04178, EC 1.3.3.15). Catalysed by protoporphyrinogen/coproporphyrinogen III oxidase: DESACE_07100.
  3-Phospho-D-glycerate <=> 3-Phospho-D-glyceroyl phosphate. ATP + 3-Phospho-D-glycerate <=> ADP + 3-Phospho-D-glyceroyl phosphate (R01512, EC 2.7.2.3). Catalysed by phosphoglycerate kinase: pgk (DESACE_00900).
  3-Phospho-D-glycerate <=> 3-Phosphonooxypyruvate. 3-Phospho-D-glycerate + NAD+ <=> 3-Phosphonooxypyruvate + NADH + H+ (R01513, EC 1.1.1.95). Catalysed by D-3-phosphoglycerate dehydrogenase / 2-oxoglutarate reductase: DESACE_09225.
  L-Serine <=> Pyruvate. L-Serine <=> Pyruvate + Ammonia (R00220, EC 4.3.1.19). Catalysed by threonine dehydratase: DESACE_09155.
  L-Homocysteine <=> L-Methionine. 5-Methyltetrahydrofolate + L-Homocysteine <=> Tetrahydrofolate + L-Methionine (R00946, EC 2.1.1.13). Catalysed by 5-methyltetrahydrofolate--homocysteine methyltransferase: DESACE_03895.
  2-(2'-Methylthio)ethylmalic acid <=> 3-(2'-Methylthio)ethylmalic acid (R08620, EC 4.2.1.170). Catalysed by 3-isopropylmalate/(R)-2-methylmalate dehydratase large subunit: DESACE_04875.
  2-Oxo-5-methylthiopentanoic acid <=> Homomethionine. 2-Oxo-5-methylthiopentanoic acid + L-Amino acid <=> Homomethionine + 2-Oxo acid (R08622, EC 2.6.1.-). Catalysed by branched-chain amino acid aminotransferase: DESACE_04830.
  L-Homocysteine <=> L-Methionine. 5-Methyltetrahydropteroyltri-L-glutamate + L-Homocysteine <=> Tetrahydropteroyltri-L-glutamate + L-Methionine (R04405, EC 2.1.1.14). Catalysed by 5-methyltetrahydropteroyltriglutamate--homocysteine methyltransferase: DESACE_00810.
  D-Glycerate <=> 2-Phospho-D-glycerate. D-Glycerate + ATP <=> 2-Phospho-D-glycerate + ADP (R08572, EC 2.7.1.165). Catalysed by glycerate 2-kinase: DESACE_00570.
  2-Phospho-D-glycerate <=> Phosphoenolpyruvate. 2-Phospho-D-glycerate <=> Phosphoenolpyruvate + H2O (R00658, EC 4.2.1.11). Catalysed by enolase 1/2/3: eno (DESACE_05350).
  2-Phospho-D-glycerate <=> 3-Phospho-D-glycerate (R01518, EC 5.4.2.11, 5.4.2.12). Catalysed by 2,3-bisphosphoglycerate-dependent phosphoglycerate mutase: DESACE_05590; 2,3-bisphosphoglycerate-independent phosphoglycerate mutase: DESACE_00925.
  Ammonia <=> L-Glutamine. L-Glutamine + H2O <=> L-Glutamate + Ammonia (R00256, EC 3.5.1.2, 6.3.5.5). Catalysed by carbamoyl-phosphate synthase large subunit: carB; carbamoyl-phosphate synthase small subunit: DESACE_03200; phosphoribosylformylglycinamidine synthase subunit PurQ / glutaminase: DESACE_05930.
  L-Proline <=> (S)-1-Pyrroline-5-carboxylate. L-Proline + NAD+ <=> (S)-1-Pyrroline-5-carboxylate + NADH + H+ (R01248, EC 1.5.1.2). Catalysed by pyrroline-5-carboxylate reductase: DESACE_03785.
  L-Proline <=> (S)-1-Pyrroline-5-carboxylate. L-Proline + NADP+ <=> (S)-1-Pyrroline-5-carboxylate + NADPH + H+ (R01251, EC 1.5.1.2). Catalysed by pyrroline-5-carboxylate reductase: DESACE_03785.
  L-Proline <=> (S)-1-Pyrroline-5-carboxylate. L-Proline + Quinone <=> (S)-1-Pyrroline-5-carboxylate + Hydroquinone (R01253, EC 1.5.5.2). Catalysed by proline dehydrogenase: DESACE_02240.
  CDP-diacylglycerol <=> Phosphatidylserine. CDP-diacylglycerol + L-Serine <=> CMP + Phosphatidylserine (R01800, EC 2.7.8.8). Catalysed by CDP-diacylglycerol---serine O-phosphatidyltransferase: DESACE_01390.
  Phosphatidylserine <=> Phosphatidylethanolamine. Phosphatidylserine <=> Phosphatidylethanolamine + CO2 (R02055, EC 4.1.1.65). Catalysed by phosphatidylserine decarboxylase: DESACE_01395.
  Phosphatidate <=> CDP-diacylglycerol. CTP + Phosphatidate <=> Diphosphate + CDP-diacylglycerol (R01799, EC 2.7.7.41). Catalysed by phosphatidate cytidylyltransferase: DESACE_05315.
  Phosphatidate <=> 1-Acyl-sn-glycerol 3-phosphate. Phosphatidate + CoA <=> 1-Acyl-sn-glycerol 3-phosphate + Acyl-CoA (R02241, EC 2.3.1.51). Catalysed by 1-acyl-sn-glycerol-3-phosphate acyltransferase: DESACE_02945.
  ADP <=> ATP. ATP + NDP <=> ADP + Nucleoside triphosphate (R00331, EC 2.7.4.6). Catalysed by nucleoside-diphosphate kinase: DESACE_05535.
  L-Glutamate 5-semialdehyde <=> L-Glutamyl 5-phosphate. L-Glutamate 5-semialdehyde + Orthophosphate + NADP+ <=> L-Glutamyl 5-phosphate + NADPH + H+ (R03313, EC 1.2.1.41). Catalysed by glutamate-5-semialdehyde dehydrogenase: proA (DESACE_07295).
  N-Acetyl-L-glutamate 5-semialdehyde <=> N-Acetyl-L-glutamate 5-phosphate. N-Acetyl-L-glutamate 5-semialdehyde + Orthophosphate + NADP+ <=> N-Acetyl-L-glutamate 5-phosphate + NADPH + H+ (R03443, EC 1.2.1.38). Catalysed by N-acetyl-gamma-glutamyl-phosphate reductase: DESACE_01625.
  S-Adenosylmethioninamine + Putrescine <=> Spermidine. S-Adenosylmethioninamine + Putrescine <=> 5'-Methylthioadenosine + Spermidine (R01920, EC 2.5.1.16). Catalysed by spermidine synthase: DESACE_05220.
  sn-Glycerol 3-phosphate <=> Glycerone phosphate. sn-Glycerol 3-phosphate + NAD+ <=> Glycerone phosphate + NADH + H+ (R00842, EC 1.1.1.94). Catalysed by glycerol-3-phosphate dehydrogenase (NAD(P)+): DESACE_00565.
  sn-Glycerol 3-phosphate <=> Glycerone phosphate. sn-Glycerol 3-phosphate + NADP+ <=> Glycerone phosphate + NADPH + H+ (R00844, EC 1.1.1.94). Catalysed by glycerol-3-phosphate dehydrogenase (NAD(P)+): DESACE_00565.
  sn-Glycerol 3-phosphate <=> 1-Acyl-sn-glycerol 3-phosphate. Acyl phosphate + sn-Glycerol 3-phosphate <=> 1-Acyl-sn-glycerol 3-phosphate + Orthophosphate (R12241, EC 2.3.1.275). Catalysed by acyl phosphate:glycerol-3-phosphate acyltransferase: DESACE_03215.
  D-Ribulose 5-phosphate <=> D-Xylulose 5-phosphate (R01529, EC 5.1.3.1). Catalysed by ribulose-phosphate 3-epimerase: DESACE_03705.
  2-Polyprenyl-6-methoxy-1,4-benzoquinone <=> 2-Polyprenyl-3-methyl-6-methoxy-1,4-benzoquinone. 2-Polyprenyl-6-methoxy-1,4-benzoquinone + S-Adenosyl-L-methionine <=> 2-Polyprenyl-3-methyl-6-methoxy-1,4-benzoquinone + S-Adenosyl-L-homocysteine (R08774). Catalysed by demethylmenaquinone methyltransferase / 2-methoxy-6-polyprenyl-1,4-benzoquinol methylase: DESACE_03400.
  D-Fructose 6-phosphate <=> D-Fructose 1,6-bisphosphate. ATP + D-Fructose 6-phosphate <=> ADP + D-Fructose 1,6-bisphosphate (R00756, EC 2.7.1.11). Catalysed by 6-phosphofructokinase 1: DESACE_09405.
  D-Fructose 1,6-bisphosphate <=> Glycerone phosphate + D-Glyceraldehyde 3-phosphate (R01068, EC 4.1.2.13). Catalysed by fructose-bisphosphate aldolase, class II: DESACE_00140.
  D-Glyceraldehyde 3-phosphate <=> Glycerone phosphate (R01015, EC 5.3.1.1). Catalysed by triosephosphate isomerase (TIM): tpiA (DESACE_00895).
  D-Glyceraldehyde 3-phosphate <=> 3-Phospho-D-glyceroyl phosphate. D-Glyceraldehyde 3-phosphate + Orthophosphate + NAD+ <=> 3-Phospho-D-glyceroyl phosphate + NADH + H+ (R01061, EC 1.2.1.12). Catalysed by glyceraldehyde 3-phosphate dehydrogenase (phosphorylating): gapA (DESACE_00905).
  D-Glyceraldehyde 3-phosphate + D-Fructose 6-phosphate <=> D-Erythrose 4-phosphate + D-Xylulose 5-phosphate. D-Fructose 6-phosphate + D-Glyceraldehyde 3-phosphate <=> D-Erythrose 4-phosphate + D-Xylulose 5-phosphate (R01067, EC 2.2.1.1). Catalysed by transketolase: DESACE_00055, DESACE_00060.
  D-Glyceraldehyde 3-phosphate + Sedoheptulose 7-phosphate <=> D-Xylulose 5-phosphate + D-Ribose 5-phosphate. Sedoheptulose 7-phosphate + D-Glyceraldehyde 3-phosphate <=> D-Ribose 5-phosphate + D-Xylulose 5-phosphate (R01641, EC 2.2.1.1). Catalysed by transketolase: DESACE_00055, DESACE_00060.
  D-Ribose 5-phosphate <=> 5-Phospho-alpha-D-ribose 1-diphosphate. ATP + D-Ribose 5-phosphate <=> AMP + 5-Phospho-alpha-D-ribose 1-diphosphate (R01049, EC 2.7.6.1). Catalysed by ribose-phosphate pyrophosphokinase: DESACE_00515.
  D-Ribose 5-phosphate <=> D-Ribulose 5-phosphate (R01056, EC 5.3.1.6). Catalysed by ribose 5-phosphate isomerase B: DESACE_02925.
  D-Glyceraldehyde 3-phosphate + Sedoheptulose 7-phosphate <=> D-Erythrose 4-phosphate + D-Fructose 6-phosphate. Sedoheptulose 7-phosphate + D-Glyceraldehyde 3-phosphate <=> D-Erythrose 4-phosphate + D-Fructose 6-phosphate (R08575, EC 2.2.1.2). Catalysed by transaldolase: DESACE_04170.
  D-Fructose 6-phosphate <=> D-Fructose 1,6-bisphosphate. D-Fructose 1,6-bisphosphate + H2O <=> D-Fructose 6-phosphate + Orthophosphate (R00762, EC 3.1.3.11). Catalysed by fructose-1,6-bisphosphatase I: DESACE_06075.
  Glutaryl-CoA <=> Crotonoyl-CoA. Glutaryl-CoA + Electron-transferring flavoprotein <=> Crotonoyl-CoA + Reduced electron-transferring flavoprotein + CO2 (R02488, EC 1.3.8.6). Catalysed by glutaryl-CoA dehydrogenase: DESACE_09195.
  Indole <=> L-Tryptophan. L-Serine + Indole <=> L-Tryptophan + H2O (R00674, EC 4.2.1.20). Catalysed by tryptophan synthase alpha chain: DESACE_08085; tryptophan synthase beta chain: DESACE_08090; tryptophan synthase beta chain: DESACE_02280.
  S-Adenosyl-L-methionine <=> S-Adenosylmethioninamine. S-Adenosyl-L-methionine + H+ <=> S-Adenosylmethioninamine + CO2 (R00178, EC 4.1.1.50). Catalysed by S-adenosylmethionine decarboxylase: DESACE_05735.
  L-Arginine <=> Agmatine. L-Arginine <=> Agmatine + CO2 (R00566, EC 4.1.1.19). Catalysed by arginine decarboxylase: DESACE_05730.
  Agmatine <=> Putrescine. Agmatine + H2O <=> Putrescine + Urea (R01157, EC 3.5.3.11). Catalysed by agmatinase: DESACE_05725.
  Propanoyl-CoA <=> (S)-Methylmalonyl-CoA. ATP + Propanoyl-CoA + HCO3- <=> ADP + Orthophosphate + (S)-Methylmalonyl-CoA (R01859, EC 6.4.1.3). Catalysed by propionyl-CoA carboxylase beta subunit: DESACE_02110.
  Prephenate <=> 3-(4-Hydroxyphenyl)pyruvate. Prephenate + NAD+ <=> 3-(4-Hydroxyphenyl)pyruvate + CO2 + NADH + H+ (R01728, EC 1.3.1.12). Catalysed by prephenate dehydrogenase: DESACE_02505.
  Isocitrate <=> Oxalosuccinate. Isocitrate + NADP+ <=> Oxalosuccinate + NADPH + H+ (R01899, EC 1.1.1.42). Catalysed by isocitrate dehydrogenase: DESACE_05245.
  Oxalosuccinate <=> 2-Oxoglutarate. Oxalosuccinate <=> 2-Oxoglutarate + CO2 (R00268, EC 1.1.1.42). Catalysed by isocitrate dehydrogenase: DESACE_05245.
  (S)-Malate <=> Fumarate. (S)-Malate <=> Fumarate + H2O (R01082, EC 4.2.1.2). Catalysed by fumarate hydratase subunit alpha: DESACE_02015; fumarate hydratase subunit beta: DESACE_02020; fumarate hydratase, class II: DESACE_01490.
  D-Glucose 1-phosphate <=> alpha-D-Glucose 6-phosphate (R00959, EC 5.4.2.2). Catalysed by phosphomannomutase / phosphoglucomutase: DESACE_08805.
  alpha-D-Glucose 6-phosphate <=> beta-D-Glucose 6-phosphate (R02739, EC 5.3.1.9). Catalysed by glucose-6-phosphate isomerase: DESACE_00145.
  alpha-D-Glucose 6-phosphate <=> beta-D-Fructose 6-phosphate (R02740, EC 5.3.1.9). Catalysed by glucose-6-phosphate isomerase: DESACE_00145.
  alpha-D-Glucose 6-phosphate <=> D-Fructose 6-phosphate (R13199, EC 5.3.1.9). Catalysed by glucose-6-phosphate isomerase: DESACE_00145.
  D-Glucose 1-phosphate <=> D-Glucose 6-phosphate (R08639, EC 5.4.2.2). Catalysed by phosphomannomutase / phosphoglucomutase: DESACE_08805.
  D-Glucose 6-phosphate <=> D-Glucose. ATP + D-Glucose <=> ADP + D-Glucose 6-phosphate (R00299, EC 2.7.1.2). Catalysed by glucokinase: DESACE_00425.
  D-Glucose 6-phosphate <=> D-Fructose 6-phosphate (R00771, EC 5.3.1.9). Catalysed by glucose-6-phosphate isomerase: DESACE_00145.
  1D-myo-Inositol 3-phosphate <=> myo-Inositol. 1D-myo-Inositol 3-phosphate + H2O <=> myo-Inositol + Orthophosphate (R01187, EC 3.1.3.25). Catalysed by myo-inositol-1(or 4)-monophosphatase: DESACE_05005.
  Starch <=> D-Glucose 1-phosphate. Starch + Orthophosphate <=> Amylose + D-Glucose 1-phosphate (R02111, EC 2.4.1.1). Catalysed by 4-alpha-glucanotransferase: DESACE_05045.
  Succinate <=> Succinyl-CoA. ATP + Succinate + CoA <=> ADP + Orthophosphate + Succinyl-CoA (R00405, EC 6.2.1.5). Catalysed by succinyl-CoA synthetase alpha subunit: DESACE_03685, DESACE_03890, DESACE_06745; succinyl-CoA synthetase beta subunit: sucC (DESACE_03690), sucC (DESACE_03885), sucC (DESACE_06750).
  Succinate <=> Fumarate. Quinone + Succinate <=> Hydroquinone + Fumarate (R02164, EC 1.3.5.1). Catalysed by succinate dehydrogenase flavoprotein subunit: DESACE_02035; succinate dehydrogenase iron-sulfur subunit: sdhB (DESACE_02040); succinate dehydrogenase cytochrome b subunit: DESACE_02025; succinate dehydrogenase membrane anchor subunit: DESACE_02030.
  L-Threonine <=> 2-Oxobutanoate. L-Threonine <=> 2-Oxobutanoate + Ammonia (R00996, EC 4.3.1.19). Catalysed by threonine dehydratase: DESACE_09155.
  Fe-coproporphyrin III <=> Coproporphyrin III. Fe-coproporphyrin III + 2 H+ <=> Coproporphyrin III + Fe2+ (R11329, EC 4.99.1.9). Catalysed by protoporphyrin/coproporphyrin ferrochelatase: DESACE_07095.
  Aminofructose 6-phosphate <=> Iminoerythrose 4-phosphate. Aminofructose 6-phosphate + D-Ribose 5-phosphate <=> Iminoerythrose 4-phosphate + Sedoheptulose 7-phosphate (R06590, EC 2.2.1.1). Catalysed by transketolase: DESACE_00055, DESACE_00060.
  AMP <=> ADP. ATP + AMP <=> 2 ADP (R00127, EC 2.7.4.3). Catalysed by adenylate kinase: DESACE_01945.
  IMP <=> 1-(5'-Phosphoribosyl)-5-formamido-4-imidazolecarboxamide. IMP + H2O <=> 1-(5'-Phosphoribosyl)-5-formamido-4-imidazolecarboxamide (R01127, EC 3.5.4.10). Catalysed by phosphoribosylaminoimidazolecarboxamide formyltransferase / IMP cyclohydrolase: DESACE_04990.
  IMP <=> Xanthosine 5'-phosphate. IMP + NAD+ + H2O <=> Xanthosine 5'-phosphate + NADH + H+ (R01130, EC 1.1.1.205). Catalysed by IMP dehydrogenase: DESACE_00725.
  Xanthosine 5'-phosphate <=> Xanthine. Xanthosine 5'-phosphate + Diphosphate <=> Xanthine + 5-Phospho-alpha-D-ribose 1-diphosphate (R02142, EC 2.4.2.8). Catalysed by hypoxanthine phosphoribosyltransferase: DESACE_07560.
  Xanthosine 5'-phosphate <=> Xanthosine. Xanthosine 5'-phosphate + H2O <=> Xanthosine + Orthophosphate (R02719, EC 3.1.3.5). Catalysed by 5'/3'-nucleotidase: surE (DESACE_05710).
  Xanthosine <=> Xanthine. Xanthosine + Orthophosphate <=> Xanthine + alpha-D-Ribose 1-phosphate (R02297, EC 2.4.2.1). Catalysed by purine-nucleoside phosphorylase: DESACE_00155.
  5-Phosphoribosylamine <=> 5-Phospho-alpha-D-ribose 1-diphosphate. 5-Phosphoribosylamine + Diphosphate + L-Glutamate <=> L-Glutamine + 5-Phospho-alpha-D-ribose 1-diphosphate + H2O (R01072, EC 2.4.2.14). Catalysed by amidophosphoribosyltransferase: DESACE_00130.
  L-Leucine <=> 4-Methyl-2-oxopentanoate. L-Leucine + 2-Oxoglutarate <=> 4-Methyl-2-oxopentanoate + L-Glutamate (R01090, EC 2.6.1.42). Catalysed by branched-chain amino acid aminotransferase: DESACE_04830.
  beta-D-Glucose <=> beta-D-Glucose 6-phosphate. ATP + beta-D-Glucose <=> ADP + beta-D-Glucose 6-phosphate (R01600, EC 2.7.1.2). Catalysed by glucokinase: DESACE_00425.
  Apo-[acyl-carrier protein] <=> Acyl-carrier protein. CoA + Apo-[acyl-carrier protein] <=> Adenosine 3',5'-bisphosphate + Acyl-carrier protein (R01625, EC 2.7.8.7). Catalysed by holo-[acyl-carrier protein] synthase: DESACE_03930.
  alpha-D-Glucose <=> alpha-D-Glucose 6-phosphate. ATP + alpha-D-Glucose <=> ADP + alpha-D-Glucose 6-phosphate (R01786, EC 2.7.1.2). Catalysed by glucokinase: DESACE_00425.
  N-Acetylornithine <=> N-Acetyl-L-glutamate 5-semialdehyde. N-Acetylornithine + 2-Oxoglutarate <=> N-Acetyl-L-glutamate 5-semialdehyde + L-Glutamate (R02283, EC 2.6.1.11). Catalysed by acetylornithine/N-succinyldiaminopimelate aminotransferase: DESACE_07355.
  Prunasin <=> Mandelonitrile. Prunasin + H2O <=> Mandelonitrile + D-Glucose (R02558, EC 3.2.1.21). Catalysed by beta-glucosidase: DESACE_08525.
  Prunasin <=> Amygdalin. Prunasin + D-Glucose <=> Amygdalin + H2O (R02985, EC 3.2.1.21). Catalysed by beta-glucosidase: DESACE_08525.
  (S)-3-Hydroxybutanoyl-CoA <=> Crotonoyl-CoA. (S)-3-Hydroxybutanoyl-CoA <=> Crotonoyl-CoA + H2O (R03026, EC 4.2.1.150). Catalysed by short-chain-enoyl-CoA hydratase: DESACE_02755, DESACE_06770.
  5-Phosphoribosylamine <=> 5'-Phosphoribosylglycinamide. ATP + 5-Phosphoribosylamine + Glycine <=> ADP + Orthophosphate + 5'-Phosphoribosylglycinamide (R04144, EC 6.3.4.13). Catalysed by phosphoribosylamine---glycine ligase: DESACE_08700.
  5'-Phosphoribosylglycinamide <=> 5'-Phosphoribosyl-N-formylglycinamide. 10-Formyltetrahydrofolate + 5'-Phosphoribosylglycinamide <=> Tetrahydrofolate + 5'-Phosphoribosyl-N-formylglycinamide (R04325, EC 2.1.2.2). Catalysed by phosphoribosylglycinamide formyltransferase 1: DESACE_08265.
  5'-Phosphoribosyl-N-formylglycinamide <=> 2-(Formamido)-N1-(5'-phosphoribosyl)acetamidine. ATP + 5'-Phosphoribosyl-N-formylglycinamide + L-Glutamine + H2O <=> ADP + Orthophosphate + 2-(Formamido)-N1-(5'-phosphoribosyl)acetamidine + L-Glutamate (R04463, EC 6.3.5.3). Catalysed by phosphoribosylformylglycinamidine synthase subunit PurS: DESACE_05925; phosphoribosylformylglycinamidine synthase subunit PurQ / glutaminase: DESACE_05930; phosphoribosylformylglycinamidine synthase subunit PurL: DESACE_03700.
  2-(Formamido)-N1-(5'-phosphoribosyl)acetamidine <=> Aminoimidazole ribotide. ATP + 2-(Formamido)-N1-(5'-phosphoribosyl)acetamidine <=> ADP + Orthophosphate + Aminoimidazole ribotide (R04208, EC 6.3.3.1). Catalysed by phosphoribosylformylglycinamidine cyclo-ligase: DESACE_08260.
  5-Carboxyamino-1-(5-phospho-D-ribosyl)imidazole <=> 1-(5-Phospho-D-ribosyl)-5-amino-4-imidazolecarboxylate (R07405, EC 5.4.99.18). Catalysed by 5-(carboxyamino)imidazole ribonucleotide mutase: DESACE_08695.
  1-(5-Phospho-D-ribosyl)-5-amino-4-imidazolecarboxylate <=> 1-(5'-Phosphoribosyl)-5-amino-4-(N-succinocarboxamide)-imidazole. ATP + 1-(5-Phospho-D-ribosyl)-5-amino-4-imidazolecarboxylate + L-Aspartate <=> ADP + Orthophosphate + 1-(5'-Phosphoribosyl)-5-amino-4-(N-succinocarboxamide)-imidazole (R04591, EC 6.3.2.6). Catalysed by phosphoribosylaminoimidazole-succinocarboxamide synthase: DESACE_01995.
  1-(5'-Phosphoribosyl)-5-amino-4-(N-succinocarboxamide)-imidazole <=> 1-(5'-Phosphoribosyl)-5-amino-4-imidazolecarboxamide. 1-(5'-Phosphoribosyl)-5-amino-4-(N-succinocarboxamide)-imidazole <=> Fumarate + 1-(5'-Phosphoribosyl)-5-amino-4-imidazolecarboxamide (R04559, EC 4.3.2.2). Catalysed by adenylosuccinate lyase: DESACE_06935.
  1-(5'-Phosphoribosyl)-5-amino-4-imidazolecarboxamide <=> 1-(5'-Phosphoribosyl)-5-formamido-4-imidazolecarboxamide. 10-Formyltetrahydrofolate + 1-(5'-Phosphoribosyl)-5-amino-4-imidazolecarboxamide <=> Tetrahydrofolate + 1-(5'-Phosphoribosyl)-5-formamido-4-imidazolecarboxamide (R04560, EC 2.1.2.3). Catalysed by phosphoribosylaminoimidazolecarboxamide formyltransferase / IMP cyclohydrolase: DESACE_04990.
  2-Octaprenyl-6-methoxy-1,4-benzoquinone <=> 2-Octaprenyl-3-methyl-6-methoxy-1,4-benzoquinone. 2-Octaprenyl-6-methoxy-1,4-benzoquinone + S-Adenosyl-L-methionine <=> 2-Octaprenyl-3-methyl-6-methoxy-1,4-benzoquinone + S-Adenosyl-L-homocysteine (R04990). Catalysed by demethylmenaquinone methyltransferase / 2-methoxy-6-polyprenyl-1,4-benzoquinol methylase: DESACE_03400.
  UDP-glucose <=> D-Glucose 1-phosphate. UTP + D-Glucose 1-phosphate <=> Diphosphate + UDP-glucose (R00289, EC 2.7.7.9). Catalysed by UTP--glucose-1-phosphate uridylyltransferase: DESACE_02080.
  UDP-glucose <=> alpha,alpha'-Trehalose 6-phosphate. UDP-glucose + alpha-D-Glucose 6-phosphate <=> UDP + alpha,alpha'-Trehalose 6-phosphate (R02737, EC 2.4.1.15). Catalysed by trehalose 6-phosphate synthase/phosphatase: DESACE_02525.
  alpha,alpha'-Trehalose 6-phosphate <=> alpha,alpha-Trehalose. alpha,alpha'-Trehalose 6-phosphate + H2O <=> alpha,alpha-Trehalose + Orthophosphate (R02778, EC 3.1.3.12). Catalysed by trehalose 6-phosphate synthase/phosphatase: DESACE_02525.

[Other genes on the map]
  DESACE_07515: pyruvate phosphate dikinase [K01006; EC 2.7.9.1]
  DESACE_05525: phosphate acyltransferase [K03621; EC 2.3.1.274]

This pathway is Biosynthesis of secondary metabolites - Desulfurella acetivorans.
KEGG pathway dav01110

[Modules complete in this genome]
  Lysine biosynthesis, DAP aminotransferase pathway, aspartate => lysine (M00527)
  Valine/isoleucine biosynthesis, pyruvate => valine / 2-oxobutanoate => isoleucine (M00019)
  Cysteine biosynthesis, serine => cysteine (M00021)
  Tryptophan biosynthesis, chorismate => tryptophan (M00023)
  Pantothenate biosynthesis, valine/L-aspartate => pantothenate (M00119)
  Leucine biosynthesis, 2-oxoisovalerate => 2-oxoisocaproate (M00432)
  dTDP-L-Rha biosynthesis, Glc-1P => dTDP-L-Rha (M00793)

[Related pathways]
  Glycolysis / Gluconeogenesis; Citrate cycle (TCA cycle); Pentose phosphate pathway; Ascorbate and aldarate metabolism; Mycolic acid biosynthesis; Ubiquinone and other terpenoid-quinone biosynthesis; Arginine biosynthesis; Purine metabolism; Alanine, aspartate and glutamate metabolism; Glycine, serine and threonine metabolism; Monobactam biosynthesis; Cysteine and methionine metabolism; Valine, leucine and isoleucine degradation; Valine, leucine and isoleucine biosynthesis; Lysine biosynthesis; Carbapenem biosynthesis; Histidine metabolism; Tryptophan metabolism; Phenylalanine, tyrosine and tryptophan biosynthesis; Novobiocin biosynthesis; Cyanoamino acid metabolism; Starch and sucrose metabolism; Streptomycin biosynthesis; Polyketide sugar unit biosynthesis; Acarbose and validamycin biosynthesis; Glycerophospholipid metabolism; alpha-Linolenic acid metabolism; Glyoxylate and dicarboxylate metabolism; Butanoate metabolism; Riboflavin metabolism; Pantothenate and CoA biosynthesis; Porphyrin metabolism; Terpenoid backbone biosynthesis; Biosynthesis of various plant secondary metabolites
